Path2Models BMID000000142461: Zeatin biosynthesis
Organism: Mycoplasma gallisepticum NC08_2008.031-4-3P
1 reaction and 1 gene.
The model assigns no subsystems; reactions are grouped by the KEGG pathway of their KEGG reaction, so a group may be only a fragment of its pathway. Arrows are two-way because the pipeline did not curate directions.

1. delta2-isopentenyl-diphosphate:tRNA isopentenyltransferase, EC 2.5.1.75, 2.5.1.8
   Dimethylallyl diphosphate + polynucleotide <=> diphosphate(3-) + tRNA containing 6-isopentenyladenosine  (intracellular)
   Genes: HFMG08NCA_1262
   KEGG R01122